Transport, Inner Membrane in Achromobacter xylosoxidans (part 1 of 2)
Subsystem of Achromobacter xylosoxidans GCA_001957045.1 (cristalzucsd/Achromobacter_xylosoxidans), a genome-scale metabolic model of Achromobacter xylosoxidans. It holds 251 reactions and 207 genes.
The model file names no subsystems; reactions are grouped by the subsystem or pathway that their identifiers have in BiGG, VMH, KEGG or MetaCyc, so a group may be only a fragment of its pathway.

- Phosphoenolpyruvate [cytoplasm] + Sucrose [periplasm] => Pyruvate [cytoplasm] + Sucrose 6-phosphate [cytoplasm]. Sucrose transport via PEP:Pyr  (periplasm), encoded by G_OMG82951__46__1 [OMG82951.1].
- Pyruvate [periplasm] + H+ [periplasm] <=> H+ [cytoplasm] + Pyruvate [cytoplasm]. Pyruvate reversible transport via proton symport (periplasm), no gene assigned.
- ATP [cytoplasm] + H2O [cytoplasm] + Taurine [periplasm] => H+ [cytoplasm] + ADP [cytoplasm] + Phosphate [cytoplasm] + Taurine [cytoplasm]. Taurine transport via ABC system (periplasm) (EC 3.6.3.36), encoded by G_OMG76850__46__1 [OMG76850.1] or G_OMG76848__46__1 [OMG76848.1] or G_OMG80028__46__1 [OMG80028.1] or G_OMG77479__46__1 [OMG77479.1] or G_OMG77478__46__1 [OMG77478.1].
- H+ [periplasm] + 2-Oxoglutarate [periplasm] <=> 2-Oxoglutarate [cytoplasm] + H+ [cytoplasm]. 2-oxoglutarate reversible transport via symport (periplasm), encoded by G_OMG80141__46__1 [OMG80141.1] or G_OMG80141__46__1 [OMG80141.1] or G_OMG84238__46__1 [OMG84238.1].
- Phosphoenolpyruvate [cytoplasm] + Trehalose [periplasm] => Alpha,alpha'-Trehalose 6-phosphate [cytoplasm] + Pyruvate [cytoplasm]. Trehalose transport via PEP:Pyr PTS (periplasm) (EC 2.7.1.69), encoded by G_OMG78899__46__1 [OMG78899.1].
- L-Valine [periplasm] + ATP [cytoplasm] + H2O [cytoplasm] => H+ [cytoplasm] + ADP [cytoplasm] + Phosphate [cytoplasm] + L-Valine [cytoplasm]. L-valine transport via ABC system (periplasm), encoded by (G_OMG85909__46__1 [OMG85909.1] or G_OMG78739__46__1 [OMG78739.1] or G_OMG78739__46__1 [OMG78739.1] or G_OMG79062__46__1 [OMG79062.1] or G_OMG80211__46__1 [OMG80211.1] or G_OMG76410__46__1 [OMG76410.1] or G_OMG76375__46__1 [OMG76375.1]) and (G_OMG78740__46__1 [OMG78740.1] or G_OMG78808__46__1 [OMG78808.1] or G_OMG80210__46__1 [OMG80210.1] or G_OMG83906__46__1 [OMG83906.1] or G_OMG76411__46__1 [OMG76411.1] or G_OMG76376__46__1 [OMG76376.1]) and (G_OMG78741__46__1 [OMG78741.1] or G_OMG80209__46__1 [OMG80209.1] or G_OMG76412__46__1 [OMG76412.1]) and (G_OMG78742__46__1 [OMG78742.1] or G_OMG80208__46__1 [OMG80208.1] or G_OMG76413__46__1 [OMG76413.1]) and (G_OMG78743__46__1 [OMG78743.1] or G_OMG78754__46__1 [OMG78754.1]).
- H+ [periplasm] + Acetoacetate [periplasm] <=> H+ [cytoplasm] + Acetoacetate [cytoplasm]. Acetoacetate transport via proton symport  (periplasm), encoded by G_OMG76393__46__1 [OMG76393.1].
- Phosphoenolpyruvate [cytoplasm] + N-Acetyl-D-mannosamine [periplasm] => N-Acetyl-D-mannosamine 6-phosphate [cytoplasm] + Pyruvate [cytoplasm]. N-acetyl-D-mannosamine transport via PTS  (periplasm), no gene assigned.
- Sodium [periplasm] + Acetate [periplasm] => Acetate [cytoplasm] + Sodium [cytoplasm]. Na+/Acetate symport (periplasm), encoded by G_OMG89925__46__1 [OMG89925.1].
- H+ [periplasm] + Acetate [periplasm] <=> Acetate [cytoplasm] + H+ [cytoplasm]. Acetate reversible transport via proton symport (periplasm), encoded by G_OMG91568__46__1 [OMG91568.1].
- H+ [periplasm] + Adenine [periplasm] <=> H+ [cytoplasm] + Adenine [cytoplasm]. Adenine transport via proton symport (reversible) (periplasm), encoded by G_OMG88091__46__1 [OMG88091.1] or G_OMG78849__46__1 [OMG78849.1] or G_OMG78849__46__1 [OMG78849.1].
- CO2 [periplasm] <=> CO2 [cytoplasm]. CO2 transporter via diffusion (periplasm), spontaneous (no gene).
- ATP [cytoplasm] + H2O [cytoplasm] + L-Alanine [periplasm] => H+ [cytoplasm] + ADP [cytoplasm] + Phosphate [cytoplasm] + L-Alanine [cytoplasm]. L-alanine transport via ABC system (periplasm), encoded by (G_OMG85909__46__1 [OMG85909.1] or G_OMG78739__46__1 [OMG78739.1] or G_OMG78739__46__1 [OMG78739.1] or G_OMG79062__46__1 [OMG79062.1] or G_OMG80211__46__1 [OMG80211.1] or G_OMG76410__46__1 [OMG76410.1] or G_OMG76375__46__1 [OMG76375.1]) and (G_OMG78740__46__1 [OMG78740.1] or G_OMG78808__46__1 [OMG78808.1] or G_OMG80210__46__1 [OMG80210.1] or G_OMG83906__46__1 [OMG83906.1] or G_OMG76411__46__1 [OMG76411.1] or G_OMG76376__46__1 [OMG76376.1]) and (G_OMG78741__46__1 [OMG78741.1] or G_OMG80209__46__1 [OMG80209.1] or G_OMG76412__46__1 [OMG76412.1]) and (G_OMG78742__46__1 [OMG78742.1] or G_OMG80208__46__1 [OMG80208.1] or G_OMG76413__46__1 [OMG76413.1]) and (G_OMG78743__46__1 [OMG78743.1] or G_OMG78754__46__1 [OMG78754.1]).
- H+ [periplasm] + L-Aspartate [periplasm] => H+ [cytoplasm] + L-Aspartate [cytoplasm]. L-aspartate transport in via proton symport (periplasm), encoded by G_OMG89113__46__1 [OMG89113.1].
- L-Aspartate [periplasm] <=> L-Aspartate [cytoplasm]. L-aspartate uptake via facillitated diffusion, encoded by G_OMG83931__46__1 [OMG83931.1].
- Guanine [periplasm] <=> Guanine [cytoplasm]. Guanine transport via diffusion (periplasm), encoded by G_OMG78849__46__1 [OMG78849.1].
- 2 H+ [periplasm] + L-Aspartate [periplasm] => 2 H+ [cytoplasm] + L-Aspartate [cytoplasm]. Aspartate transport via proton symport (2 H) (periplasm), encoded by G_OMG89113__46__1 [OMG89113.1].
- Hypoxanthine [periplasm] <=> Hypoxanthine [cytoplasm]. Hypoxanthine transport (periplasm), encoded by G_OMG78849__46__1 [OMG78849.1].
- Nicotinate [periplasm] => Nicotinate [cytoplasm]. Nicotinic acid uptake (periplasm), no gene assigned.
- Gamma-butyrobetaine [cytoplasm] + L-Carnitine [periplasm] => Gamma-butyrobetaine [periplasm] + L-Carnitine [cytoplasm]. Carnitine/butyrobetaine antiporter (periplasm), encoded by G_OMG85533__46__1 [OMG85533.1].
- Fumarate [periplasm] + 2 H+ [periplasm] => 2 H+ [cytoplasm] + Fumarate [cytoplasm]. Fumarate transport via proton symport (2 H) (periplasm), encoded by G_OMG89113__46__1 [OMG89113.1].
- Fumarate [periplasm] <=> Fumarate [cytoplasm]. Fumarate transport via diffusion in (periplasm), encoded by G_OMG83931__46__1 [OMG83931.1].
- Fumarate [periplasm] + Succinate [cytoplasm] <=> Succinate [periplasm] + Fumarate [cytoplasm]. Succinate:fumarate antiporter (periplasm), no gene assigned.
- 2 H+ [periplasm] + Succinate [periplasm] => 2 H+ [cytoplasm] + Succinate [cytoplasm]. Succinate transport via proton symport (2 H) (periplasm), encoded by G_OMG89113__46__1 [OMG89113.1] or G_OMG92103__46__1 [OMG92103.1].
- L-tartrate [periplasm] + Succinate [cytoplasm] <=> L-tartrate [cytoplasm] + Succinate [periplasm]. Tartrate/succinate antiporter (periplasm), encoded by G_OMG76242__46__1 [OMG76242.1].
- L-Malate [periplasm] + Succinate [cytoplasm] <=> Succinate [periplasm] + L-Malate [cytoplasm]. Succinate:malate antiporter (periplasm), no gene assigned.
- Succinate [periplasm] <=> Succinate [cytoplasm]. Succinate transport via diffusion in (periplasm), encoded by G_OMG83931__46__1 [OMG83931.1].
- Citrate [periplasm] + Succinate [cytoplasm] => Succinate [periplasm] + Citrate [cytoplasm]. Citrate transport via succinate antiport (periplasm), encoded by G_OMG76242__46__1 [OMG76242.1].
- H+ [periplasm] + Cytosine [periplasm] => H+ [cytoplasm] + Cytosine [cytoplasm]. Cytosine transport in via proton symport (periplasm), no gene assigned.
- Acetaldehyde [periplasm] <=> Acetaldehyde [cytoplasm]. Acetaldehyde reversible transport (periplasm), spontaneous (no gene).
- H+ [periplasm] + 2-Dehydro-3-deoxy-D-gluconate [periplasm] <=> 2-Dehydro-3-deoxy-D-gluconate [cytoplasm] + H+ [cytoplasm]. 2-dehydro-3-deoxy-D-gluconate transport via proton symport, reversible (periplasm), encoded by G_OMG86517__46__1 [OMG86517.1].
- ATP [cytoplasm] + Butanesulfonate [periplasm] + H2O [cytoplasm] => H+ [cytoplasm] + ADP [cytoplasm] + Phosphate [cytoplasm] + Butanesulfonate [cytoplasm]. Butanesulfonate transport via ABC system (periplasm), encoded by (G_OMG91052__46__1 [OMG91052.1] and G_OMG91057__46__1 [OMG91057.1] and G_OMG91059__46__1 [OMG91059.1]) or (G_OMG76850__46__1 [OMG76850.1] and G_OMG76848__46__1 [OMG76848.1] and (G_OMG76849__46__1 [OMG76849.1] or G_OMG76849__46__1 [OMG76849.1])).
- H+ [periplasm] + Butyrate (n-C4:0) [periplasm] <=> H+ [cytoplasm] + Butyrate (n-C4:0) [cytoplasm]. Butyrate transport via proton symport, reversible (periplasm), encoded by G_OMG76393__46__1 [OMG76393.1].
- H+ [periplasm] + Enterochelin [cytoplasm] => H+ [cytoplasm] + Enterochelin [periplasm]. Enterochelin transport (secretion), encoded by G_OMG90520__46__1 [OMG90520.1].
- Formate [cytoplasm] => Formate [periplasm]. Formate transport via diffusion (cytoplasm to periplasm), no gene assigned.
- L-Carnitine [periplasm] + D-Carnitine [cytoplasm] => D-Carnitine [periplasm] + L-Carnitine [cytoplasm]. L-carnitine/D-carnitine antiporter (periplasm), encoded by G_OMG85533__46__1 [OMG85533.1].
- H+ [periplasm] + Phenylacetaldehyde [periplasm] <=> H+ [cytoplasm] + Phenylacetaldehyde [cytoplasm]. Phenylacetaldehyde reversible transport via proton symport (periplasm), no gene assigned.
- Isethionic acid [periplasm] + ATP [cytoplasm] + H2O [cytoplasm] => H+ [cytoplasm] + ADP [cytoplasm] + Phosphate [cytoplasm] + Isethionic acid [cytoplasm]. Isethionate transport via ABC system (periplasm), encoded by (G_OMG76850__46__1 [OMG76850.1] and G_OMG76848__46__1 [OMG76848.1] and (G_OMG76849__46__1 [OMG76849.1] or G_OMG76849__46__1 [OMG76849.1])) or (G_OMG91052__46__1 [OMG91052.1] and G_OMG91057__46__1 [OMG91057.1] and G_OMG91059__46__1 [OMG91059.1]) or G_OMG77479__46__1 [OMG77479.1].
- Sodium [periplasm] + Myo-Inositol [periplasm] => Myo-Inositol [cytoplasm] + Sodium [cytoplasm]. Na+/myo-inositol symporter (periplasm), no gene assigned.
- Formaldehyde [periplasm] <=> Formaldehyde [cytoplasm]. Formaldehyde transport via diffusion (periplasm), spontaneous (no gene).
- H+ [periplasm] + L-Lactate [periplasm] <=> H+ [cytoplasm] + L-Lactate [cytoplasm]. L-lactate reversible transport via proton symport (periplasm), no gene assigned.
- 2 H+ [periplasm] + L-Malate [periplasm] => 2 H+ [cytoplasm] + L-Malate [cytoplasm]. Malate transport via proton symport (2 H) (periplasm), encoded by G_OMG89113__46__1 [OMG89113.1].
- 3 H+ [periplasm] + L-Malate [periplasm] => 3 H+ [cytoplasm] + L-Malate [cytoplasm]. Malate transport via proton symport (3 H) (periplasm), encoded by G_OMG89589__46__1 [OMG89589.1] or G_OMG84221__46__1 [OMG84221.1] or G_OMG89653__46__1 [OMG89653.1] or G_OMG91220__46__1 [OMG91220.1] or G_OMG76865__46__1 [OMG76865.1].
- NMN [periplasm] => NMN [cytoplasm]. NMN permease (periplasm), encoded by G_OMG81823__46__1 [OMG81823.1] or G_OMG85809__46__1 [OMG85809.1].
- (R)-Pantothenate [periplasm] + Sodium [periplasm] => (R)-Pantothenate [cytoplasm] + Sodium [cytoplasm]. Pantothenate sodium symporter (periplasm), no gene assigned.
- ATP [cytoplasm] + H2O [cytoplasm] + D-Methionine [periplasm] => H+ [cytoplasm] + D-Methionine [cytoplasm] + ADP [cytoplasm] + Phosphate [cytoplasm]. D-methionine transport via ABC system (periplasm), encoded by ((G_OMG91061__46__1 [OMG91061.1] or G_OMG91053__46__1 [OMG91053.1] or G_OMG84452__46__1 [OMG84452.1] or G_OMG78726__46__1 [OMG78726.1] or G_OMG80075__46__1 [OMG80075.1] or G_OMG76356__46__1 [OMG76356.1] or G_OMG76246__46__1 [OMG76246.1]) and (G_OMG91055__46__1 [OMG91055.1] or G_OMG84454__46__1 [OMG84454.1] or G_OMG84454__46__1 [OMG84454.1])) or G_OMG91054__46__1 [OMG91054.1] or G_OMG84453__46__1 [OMG84453.1] or G_OMG80077__46__1 [OMG80077.1].
- H+ [periplasm] + L-Idonate [periplasm] <=> H+ [cytoplasm] + L-Idonate [cytoplasm]. L-idonate transport via proton symport, reversible (periplasm) (EC 3.6.3), encoded by G_OMG91204__46__1 [OMG91204.1].
- ATP [cytoplasm] + L-Isoleucine [periplasm] + H2O [cytoplasm] => H+ [cytoplasm] + ADP [cytoplasm] + Phosphate [cytoplasm] + L-Isoleucine [cytoplasm]. L-isoleucine transport via ABC system (periplasm), encoded by (G_OMG85909__46__1 [OMG85909.1] or G_OMG78739__46__1 [OMG78739.1] or G_OMG78739__46__1 [OMG78739.1] or G_OMG79062__46__1 [OMG79062.1] or G_OMG80211__46__1 [OMG80211.1] or G_OMG76410__46__1 [OMG76410.1] or G_OMG76375__46__1 [OMG76375.1]) and (G_OMG78740__46__1 [OMG78740.1] or G_OMG78808__46__1 [OMG78808.1] or G_OMG80210__46__1 [OMG80210.1] or G_OMG83906__46__1 [OMG83906.1] or G_OMG76411__46__1 [OMG76411.1] or G_OMG76376__46__1 [OMG76376.1]) and (G_OMG78741__46__1 [OMG78741.1] or G_OMG80209__46__1 [OMG80209.1] or G_OMG76412__46__1 [OMG76412.1]) and (G_OMG78742__46__1 [OMG78742.1] or G_OMG80208__46__1 [OMG80208.1] or G_OMG76413__46__1 [OMG76413.1]) and (G_OMG78743__46__1 [OMG78743.1] or G_OMG78754__46__1 [OMG78754.1]).
- ATP [cytoplasm] + L-Proline [periplasm] + H2O [cytoplasm] => H+ [cytoplasm] + ADP [cytoplasm] + Phosphate [cytoplasm] + L-Proline [cytoplasm]. L-proline transport via ABC system (periplasm), encoded by G_OMG83899__46__1 [OMG83899.1] and G_OMG83900__46__1 [OMG83900.1].
- Putrescine [periplasm] + ATP [cytoplasm] + H2O [cytoplasm] => H+ [cytoplasm] + ADP [cytoplasm] + Phosphate [cytoplasm] + Putrescine [cytoplasm]. Putrescine transport via ABC system (periplasm) (EC 3.6.3.31), encoded by (G_OMG83512__46__1 [OMG83512.1] and G_OMG83513__46__1 [OMG83513.1] and G_OMG83511__46__1 [OMG83511.1] and G_OMG83514__46__1 [OMG83514.1]) or (G_OMG83071__46__1 [OMG83071.1] and (G_OMG83070__46__1 [OMG83070.1] or G_OMG78824__46__1 [OMG78824.1]) and G_OMG83068__46__1 [OMG83068.1] and G_OMG83069__46__1 [OMG83069.1]).
- Putrescine [periplasm] + Ornithine [cytoplasm] <=> Ornithine [periplasm] + Putrescine [cytoplasm]. Putrescine/ornithine antiporter (periplasm), encoded by G_OMG89520__46__1 [OMG89520.1].
- ATP [cytoplasm] + L-Carnitine [periplasm] + H2O [cytoplasm] => H+ [cytoplasm] + ADP [cytoplasm] + Phosphate [cytoplasm] + L-Carnitine [cytoplasm]. L-carnitine transport via ABC system (periplasm), encoded by G_OMG83899__46__1 [OMG83899.1] and G_OMG83900__46__1 [OMG83900.1].
- Crotonobetaine [periplasm] + ATP [cytoplasm] + H2O [cytoplasm] => H+ [cytoplasm] + Crotonobetaine [cytoplasm] + ADP [cytoplasm] + Phosphate [cytoplasm]. Crotonobetaine transport via ABC system (periplasm), encoded by (G_OMG83901__46__1 [OMG83901.1] or G_OMG85594__46__1 [OMG85594.1]) and G_OMG83899__46__1 [OMG83899.1].
- H+ [periplasm] + D-Fructuronate [periplasm] <=> H+ [cytoplasm] + D-Fructuronate [cytoplasm]. D-fructuronate transport via proton symport, reversible (periplasm), encoded by G_OMG91204__46__1 [OMG91204.1].
- H+ [periplasm] + S-Methyl-L-methionine [periplasm] => H+ [cytoplasm] + S-Methyl-L-methionine [cytoplasm]. S-methylmethionine permease (periplasm), encoded by G_OMG78789__46__1 [OMG78789.1].
- Sodium [periplasm] + Glycolate [periplasm] => Glycolate [cytoplasm] + Sodium [cytoplasm]. Glycolate transport via sodium symport (periplasm), encoded by G_OMG89925__46__1 [OMG89925.1].
- H+ [periplasm] + Glycolate [periplasm] <=> H+ [cytoplasm] + Glycolate [cytoplasm]. Glycolate transport via proton symport, reversible (periplasm), no gene assigned.
- Glycerol [cytoplasm] <=> Glycerol [periplasm]. Glycerol transport via channel (periplasm), no gene assigned.
- H2O [periplasm] <=> H2O [cytoplasm]. H2O transport via diffusion (periplasm), encoded by G_OMG80261__46__1 [OMG80261.1].
- ATP [cytoplasm] + L-Glutamine [periplasm] + H2O [cytoplasm] => H+ [cytoplasm] + ADP [cytoplasm] + Phosphate [cytoplasm] + L-Glutamine [cytoplasm]. L-glutamine transport via ABC system (periplasm) (EC 3.6.3.21), encoded by G_OMG78798__46__1 [OMG78798.1] and G_OMG78797__46__1 [OMG78797.1] and G_OMG78799__46__1 [OMG78799.1].
- H+ [periplasm] + L-Glutamate [periplasm] <=> H+ [cytoplasm] + L-Glutamate [cytoplasm]. L-glutamate transport via proton symport, reversible (periplasm), encoded by G_OMG89113__46__1 [OMG89113.1].
- Sodium [periplasm] + L-Glutamate [periplasm] => L-Glutamate [cytoplasm] + Sodium [cytoplasm]. Na+/glutamate symport (periplasm), encoded by G_OMG90207__46__1 [OMG90207.1].
- D-Glyceraldehyde [periplasm] <=> D-Glyceraldehyde [cytoplasm]. Glyceraldehyde facilitated diffusion (periplasm), encoded by G_OMG80261__46__1 [OMG80261.1].
- H+ [periplasm] + D-Galacturonate [periplasm] <=> H+ [cytoplasm] + D-Galacturonate [cytoplasm]. D-galacturonate transport via proton symport, reversible (periplasm), encoded by G_OMG88082__46__1 [OMG88082.1] or G_OMG91918__46__1 [OMG91918.1].
- H+ [periplasm] + D-Gluconate [periplasm] <=> H+ [cytoplasm] + D-Gluconate [cytoplasm]. D-gluconate transport via proton symport, reversible (periplasm), encoded by G_OMG91204__46__1 [OMG91204.1].
- Urea [periplasm] <=> Urea [cytoplasm]. Urea transport via facilitate diffusion (periplasm), encoded by G_OMG76843__46__1 [OMG76843.1].
- H+ [periplasm] + Xanthine [periplasm] => H+ [cytoplasm] + Xanthine [cytoplasm]. Xanthine transport in via proton symport (periplasm), encoded by G_OMG88091__46__1 [OMG88091.1].
- H+ [periplasm] + D-Glucuronate [periplasm] <=> H+ [cytoplasm] + D-Glucuronate [cytoplasm]. D-glucuronate transport via proton symport, reversible (periplasm), encoded by G_OMG86517__46__1 [OMG86517.1].
- H+ [periplasm] + Guanine [periplasm] => H+ [cytoplasm] + Guanine [cytoplasm]. Guanine transport in via proton symport (periplasm), encoded by G_OMG88091__46__1 [OMG88091.1].
- Hydrogen sulfide [cytoplasm] => Hydrogen sulfide [periplasm]. H2s transport (periplasm), spontaneous (no gene).
- H+ [periplasm] + L-Homoserine [cytoplasm] => H+ [cytoplasm] + L-Homoserine [periplasm]. L-homoserineserine efflux via proton symport, encoded by G_OMG76347__46__1 [OMG76347.1] or G_OMG76349__46__1 [OMG76349.1] or G_OMG90503__46__1 [OMG90503.1] or G_OMG90533__46__1 [OMG90533.1] or G_OMG91221__46__1 [OMG91221.1] or G_OMG90223__46__1 [OMG90223.1] or G_OMG81817__46__1 [OMG81817.1] or G_OMG80047__46__1 [OMG80047.1] or G_OMG87582__46__1 [OMG87582.1] or G_OMG76349__46__1 [OMG76349.1] or G_OMG76296__46__1 [OMG76296.1] or G_OMG76296__46__1 [OMG76296.1].
- L-Cysteine [cytoplasm] => L-Cysteine [periplasm]. L-cysteine export via facilitated transport, encoded by G_OMG90438__46__1 [OMG90438.1] or G_OMG76226__46__1 [OMG76226.1] or G_OMG90503__46__1 [OMG90503.1] or G_OMG90533__46__1 [OMG90533.1] or G_OMG91221__46__1 [OMG91221.1] or G_OMG90223__46__1 [OMG90223.1] or G_OMG81817__46__1 [OMG81817.1] or G_OMG80047__46__1 [OMG80047.1] or G_OMG87582__46__1 [OMG87582.1] or G_OMG76349__46__1 [OMG76349.1] or G_OMG76296__46__1 [OMG76296.1] or G_OMG76296__46__1 [OMG76296.1].
- O-Acetyl-L-serine [cytoplasm] => O-Acetyl-L-serine [periplasm]. O-Acetyl-L-serine export via facilitated transport, encoded by G_OMG90223__46__1 [OMG90223.1] or G_OMG90438__46__1 [OMG90438.1].
- Phosphatidylglycerol (dihexadec-9-enoyl, n-C16:1) [cytoplasm] + ATP [cytoplasm] + H2O [cytoplasm] => H+ [cytoplasm] + ADP [cytoplasm] + Phosphate [cytoplasm] + Phosphatidylglycerol (dihexadec-9-enoyl, n-C16:1) [periplasm]. Phosphatidylglycerol transport via ABC system (n-C16:1, periplasm), encoded by G_OMG83538__46__1 [OMG83538.1].
- ATP [cytoplasm] + H2O [cytoplasm] + Phosphatidylglycerophosphate (didodecanoyl, n-C12:0) [cytoplasm] => H+ [cytoplasm] + ADP [cytoplasm] + Phosphate [cytoplasm] + Phosphatidylglycerophosphate (didodecanoyl, n-C12:0) [periplasm]. Phosphatidylglycerophosphate transport via ABC system (n-C12:0, periplasm), encoded by G_OMG83538__46__1 [OMG83538.1].
- ATP [cytoplasm] + Phosphatidylglycerophosphate (dihexadec-9-enoyl, n-C16:1) [cytoplasm] + H2O [cytoplasm] => H+ [cytoplasm] + ADP [cytoplasm] + Phosphate [cytoplasm] + Phosphatidylglycerophosphate (dihexadec-9-enoyl, n-C16:1) [periplasm]. Phosphatidylglycerophosphate transport via ABC system (n-C16:1, periplasm), encoded by G_OMG83538__46__1 [OMG83538.1].
- ATP [cytoplasm] + H2O [cytoplasm] + Phosphatidylglycerophosphate (dioctadec-11-enoyl, n-C18:1) [cytoplasm] => H+ [cytoplasm] + ADP [cytoplasm] + Phosphate [cytoplasm] + Phosphatidylglycerophosphate (dioctadec-11-enoyl, n-C18:1) [periplasm]. Phosphatidylglycerophosphate transport via ABC system (n-C18:1, periplasm), encoded by G_OMG83538__46__1 [OMG83538.1].
- ATP [cytoplasm] + H2O [cytoplasm] + 1,2-didodecanoyl-sn-glycerol 3-phosphate [cytoplasm] => H+ [cytoplasm] + ADP [cytoplasm] + Phosphate [cytoplasm] + 1,2-didodecanoyl-sn-glycerol 3-phosphate [periplasm]. Phosphatidate transport via ABC system (n-C12:0, periplasm), encoded by G_OMG83538__46__1 [OMG83538.1].
- 1,2-dihexadecanoyl-sn-glycerol 3-phosphate [cytoplasm] + ATP [cytoplasm] + H2O [cytoplasm] => H+ [cytoplasm] + ADP [cytoplasm] + Phosphate [cytoplasm] + 1,2-dihexadecanoyl-sn-glycerol 3-phosphate [periplasm]. Phosphatidate transport via ABC system (n-C16:0, periplasm), encoded by G_OMG83538__46__1 [OMG83538.1].
- H+ [periplasm] + Hexanoate (n-C6:0) [periplasm] <=> H+ [cytoplasm] + Hexanoate (n-C6:0) [cytoplasm]. Hexanoate transport via proton symport, reversible (periplasm), encoded by G_OMG76393__46__1 [OMG76393.1].
- Sn-Glycero-3-phosphoethanolamine [periplasm] + ATP [cytoplasm] + H2O [cytoplasm] => H+ [cytoplasm] + ADP [cytoplasm] + Phosphate [cytoplasm] + Sn-Glycero-3-phosphoethanolamine [cytoplasm]. Sn-glycerol-3-phosphoethanolamine transport via ABC system (periplasm), encoded by (G_OMG91237__46__1 [OMG91237.1] or G_OMG78746__46__1 [OMG78746.1]) and (G_OMG91236__46__1 [OMG91236.1] or G_OMG78749__46__1 [OMG78749.1]) and G_OMG78748__46__1 [OMG78748.1] and G_OMG78747__46__1 [OMG78747.1].
- ATP [cytoplasm] + Sn-Glycero-3-phosphocholine [periplasm] + H2O [cytoplasm] => H+ [cytoplasm] + Sn-Glycero-3-phosphocholine [cytoplasm] + ADP [cytoplasm] + Phosphate [cytoplasm]. Sn-glycerol-3-phosphocholine transport via ABC system (periplasm), encoded by (G_OMG91237__46__1 [OMG91237.1] or G_OMG78746__46__1 [OMG78746.1]) and (G_OMG91236__46__1 [OMG91236.1] or G_OMG78749__46__1 [OMG78749.1]) and G_OMG78748__46__1 [OMG78748.1] and G_OMG78747__46__1 [OMG78747.1].
- 1,2-dioctadec-11-enoyl-sn-glycerol 3-phosphate [cytoplasm] + ATP [cytoplasm] + H2O [cytoplasm] => H+ [cytoplasm] + ADP [cytoplasm] + Phosphate [cytoplasm] + 1,2-dioctadec-11-enoyl-sn-glycerol 3-phosphate [periplasm]. Phosphatidate transport via ABC system (n-C18:1, periplasm), encoded by G_OMG83538__46__1 [OMG83538.1].
- ATP [cytoplasm] + Phosphatidylglycerol (dihexadecanoyl, n-C16:0) [cytoplasm] + H2O [cytoplasm] => H+ [cytoplasm] + ADP [cytoplasm] + Phosphate [cytoplasm] + Phosphatidylglycerol (dihexadecanoyl, n-C16:0) [periplasm]. Phosphatidylglycerol transport via ABC system (n-C16:0, periplasm), encoded by G_OMG83538__46__1 [OMG83538.1].
- ATP [cytoplasm] + Phosphatidylglycerophosphate (ditetradecanoyl, n-C14:0) [cytoplasm] + H2O [cytoplasm] => H+ [cytoplasm] + ADP [cytoplasm] + Phosphate [cytoplasm] + Phosphatidylglycerophosphate (ditetradecanoyl, n-C14:0) [periplasm]. Phosphatidylglycerophosphate transport via ABC system (n-C14:0, periplasm), encoded by G_OMG83538__46__1 [OMG83538.1].
- Hydrogen [periplasm] <=> Hydrogen [cytoplasm]. Hydrogen transport diffusion (periplasm), spontaneous (no gene).
- ATP [cytoplasm] + H2O [cytoplasm] + KDO(2)-lipid IV(A) [cytoplasm] => H+ [cytoplasm] + ADP [cytoplasm] + Phosphate [cytoplasm] + KDO(2)-lipid IV(A) [periplasm]. KDO(2)-lipid IV A transport via ABC system (periplasm), encoded by G_OMG83538__46__1 [OMG83538.1].
- ATP [cytoplasm] + Phosphatidylethanolamine (ditetradec-7-enoyl, n-C14:1) [cytoplasm] + H2O [cytoplasm] => H+ [cytoplasm] + ADP [cytoplasm] + Phosphate [cytoplasm] + Phosphatidylethanolamine (ditetradec-7-enoyl, n-C14:1) [periplasm]. Phosphatidylethanolamine transport via ABC system (n-C14:1, periplasm), encoded by G_OMG83538__46__1 [OMG83538.1].
- ATP [cytoplasm] + Phosphatidylethanolamine (dihexadecanoyl, n-C16:0) [cytoplasm] + H2O [cytoplasm] => H+ [cytoplasm] + ADP [cytoplasm] + Phosphate [cytoplasm] + Phosphatidylethanolamine (dihexadecanoyl, n-C16:0) [periplasm]. Phosphatidylethanolamine transport via ABC system (n-C16:0, periplasm), encoded by G_OMG83538__46__1 [OMG83538.1].
- ATP [cytoplasm] + H2O [cytoplasm] + Phosphatidylethanolamine (dihexadec-9enoyl, n-C16:1) [cytoplasm] => H+ [cytoplasm] + ADP [cytoplasm] + Phosphate [cytoplasm] + Phosphatidylethanolamine (dihexadec-9enoyl, n-C16:1) [periplasm]. Phosphatidylethanolamine transport via ABC system (n-C16:1, periplasm), encoded by G_OMG83538__46__1 [OMG83538.1].
- ATP [cytoplasm] + H2O [cytoplasm] + Phosphatidylglycerol (ditetradecanoyl, n-C14:0) [cytoplasm] => H+ [cytoplasm] + ADP [cytoplasm] + Phosphate [cytoplasm] + Phosphatidylglycerol (ditetradecanoyl, n-C14:0) [periplasm]. Phosphatidylglycerol transport via ABC system (n-C14:0, periplasm), encoded by G_OMG83538__46__1 [OMG83538.1].
- ATP [cytoplasm] + H2O [cytoplasm] + Phosphatidylglycerol (ditetradec-7-enoyl, n-C14:1) [cytoplasm] => H+ [cytoplasm] + Phosphatidylglycerol (ditetradec-7-enoyl, n-C14:1) [periplasm] + ADP [cytoplasm] + Phosphate [cytoplasm]. Phosphatidylglycerol transport via ABC system (n-C14:1, periplasm), encoded by G_OMG83538__46__1 [OMG83538.1].
- ATP [cytoplasm] + Phosphatidylglycerol (dioctadecanoyl, n-C18:0) [cytoplasm] + H2O [cytoplasm] => H+ [cytoplasm] + ADP [cytoplasm] + Phosphate [cytoplasm] + Phosphatidylglycerol (dioctadecanoyl, n-C18:0) [periplasm]. Phosphatidylglycerol transport via ABC system (n-C18:0, periplasm), encoded by G_OMG83538__46__1 [OMG83538.1].
- ATP [cytoplasm] + H2O [cytoplasm] + Phosphatidylglycerol (dioctadec-11-enoyl, n-C18:1) [cytoplasm] => H+ [cytoplasm] + ADP [cytoplasm] + Phosphate [cytoplasm] + Phosphatidylglycerol (dioctadec-11-enoyl, n-C18:1) [periplasm]. Phosphatidylglycerol transport via ABC system (n-C18:1, periplasm), encoded by G_OMG83538__46__1 [OMG83538.1].
- Phosphatidylglycerophosphate (ditetradec-7-enoyl, n-C14:1) [cytoplasm] + ATP [cytoplasm] + H2O [cytoplasm] => H+ [cytoplasm] + ADP [cytoplasm] + Phosphate [cytoplasm] + Phosphatidylglycerophosphate (ditetradec-7-enoyl, n-C14:1) [periplasm]. Phosphatidylglycerophosphate transport via ABC system (n-C14:1, periplasm), encoded by G_OMG83538__46__1 [OMG83538.1].
- ATP [cytoplasm] + Phosphatidylglycerophosphate (dihexadecanoyl, n-C16:0) [cytoplasm] + H2O [cytoplasm] => H+ [cytoplasm] + Phosphatidylglycerophosphate (dihexadecanoyl, n-C16:0) [periplasm] + ADP [cytoplasm] + Phosphate [cytoplasm]. Phosphatidylglycerophosphate transport via ABC system (n-C16:0, periplasm), encoded by G_OMG83538__46__1 [OMG83538.1].
- ATP [cytoplasm] + H2O [cytoplasm] + Phosphatidylglycerophosphate (dioctadecanoyl, n-C18:0) [cytoplasm] => H+ [cytoplasm] + ADP [cytoplasm] + Phosphate [cytoplasm] + Phosphatidylglycerophosphate (dioctadecanoyl, n-C18:0) [periplasm]. Phosphatidylglycerophosphate transport via ABC system (n-C18:0, periplasm), encoded by G_OMG91870__46__1 [OMG91870.1].
- 1,2-ditetradecanoyl-sn-glycerol 3-phosphate [cytoplasm] + ATP [cytoplasm] + H2O [cytoplasm] => H+ [cytoplasm] + ADP [cytoplasm] + Phosphate [cytoplasm] + 1,2-ditetradecanoyl-sn-glycerol 3-phosphate [periplasm]. Phosphatidate transport via ABC system (n-C14:0, periplasm), encoded by G_OMG83538__46__1 [OMG83538.1].
- Phosphatidylglycerol (didodecanoyl, n-C12:0) [cytoplasm] + ATP [cytoplasm] + H2O [cytoplasm] => H+ [cytoplasm] + ADP [cytoplasm] + Phosphate [cytoplasm] + Phosphatidylglycerol (didodecanoyl, n-C12:0) [periplasm]. Phosphatidylglycerol transport via ABC system (n-C12:0, periplasm), encoded by G_OMG83538__46__1 [OMG83538.1].
- ATP [cytoplasm] + H2O [cytoplasm] + Phosphatidylethanolamine (ditetradecanoyl, n-C14:0) [cytoplasm] => H+ [cytoplasm] + Phosphatidylethanolamine (ditetradecanoyl, n-C14:0) [periplasm] + ADP [cytoplasm] + Phosphate [cytoplasm]. Phosphatidylethanolamine transport via ABC system (n-C14:0, periplasm), encoded by G_OMG83538__46__1 [OMG83538.1].
- 1,2-ditetradec-7-enoyl-sn-glycerol 3-phosphate [cytoplasm] + ATP [cytoplasm] + H2O [cytoplasm] => H+ [cytoplasm] + ADP [cytoplasm] + Phosphate [cytoplasm] + 1,2-ditetradec-7-enoyl-sn-glycerol 3-phosphate [periplasm]. Phosphatidate transport via ABC system (n-C14:1, periplasm), encoded by G_OMG83538__46__1 [OMG83538.1].
- ATP [cytoplasm] + 1,2-dihexadec-9-enoyl-sn-glycerol 3-phosphate [cytoplasm] + H2O [cytoplasm] => H+ [cytoplasm] + ADP [cytoplasm] + Phosphate [cytoplasm] + 1,2-dihexadec-9-enoyl-sn-glycerol 3-phosphate [periplasm]. Phosphatidate transport via ABC system (n-C16:1, periplasm), encoded by G_OMG83538__46__1 [OMG83538.1].
- ATP [cytoplasm] + H2O [cytoplasm] + 1,2-dioctadecanoyl-sn-glycerol 3-phosphate [cytoplasm] => H+ [cytoplasm] + ADP [cytoplasm] + Phosphate [cytoplasm] + 1,2-dioctadecanoyl-sn-glycerol 3-phosphate [periplasm]. Phosphatidate transport via ABC system (n-C18:0, periplasm), encoded by G_OMG83538__46__1 [OMG83538.1].
- ATP [cytoplasm] + Phosphatidylethanolamine (didodecanoyl, n-C12:0) [cytoplasm] + H2O [cytoplasm] => H+ [cytoplasm] + Phosphatidylethanolamine (didodecanoyl, n-C12:0) [periplasm] + ADP [cytoplasm] + Phosphate [cytoplasm]. Phosphatidylethanolamine transport via ABC system (n-C12:0, periplasm), encoded by G_OMG83538__46__1 [OMG83538.1].
- ATP [cytoplasm] + H2O [cytoplasm] + Phosphatidylethanolamine (dioctadecanoyl, n-C18:0) [cytoplasm] => H+ [cytoplasm] + ADP [cytoplasm] + Phosphate [cytoplasm] + Phosphatidylethanolamine (dioctadecanoyl, n-C18:0) [periplasm]. Phosphatidylethanolamine transport via ABC system (n-C18:0, periplasm), encoded by G_OMG83538__46__1 [OMG83538.1].
- ATP [cytoplasm] + Phosphatidylethanolamine (dioctadec-11-enoyl, n-C18:1) [cytoplasm] + H2O [cytoplasm] => H+ [cytoplasm] + ADP [cytoplasm] + Phosphate [cytoplasm] + Phosphatidylethanolamine (dioctadec-11-enoyl, n-C18:1) [periplasm]. Phosphatidylethanolamine transport via ABC system (n-C18:1, periplasm), encoded by G_OMG83538__46__1 [OMG83538.1].
- Fused thiol:disulfide interchange protein (reduced) [cytoplasm] + Periplasmic disulfide isomerase/thiol-disulphide oxidase (oxidized) [periplasm] => Fused thiol:disulfide interchange protein (oxidized) [cytoplasm] + Periplasmic disulfide isomerase/thiol-disulphide oxidase (reduced) [periplasm]. Thiol:disulfide reductase (DsbG), encoded by G_OMG91809__46__1 [OMG91809.1] or G_OMG86800__46__1 [OMG86800.1].
- H+ [periplasm] + 5-Dehydro-D-gluconate [periplasm] <=> H+ [cytoplasm] + 5-Dehydro-D-gluconate [cytoplasm]. 5-Dehydro-D-gluconate transport via proton symport, reversible (periplasm), encoded by G_OMG91204__46__1 [OMG91204.1].
- Sodium [periplasm] + L-Alanine [periplasm] => L-Alanine [cytoplasm] + Sodium [cytoplasm]. L-alanine transport in via sodium symport (periplasm), no gene assigned.
- 2 H+ [periplasm] + D-Malate [periplasm] => 2 H+ [cytoplasm] + D-Malate [cytoplasm]. D-Malate transport via proton symport (2 H) (periplasm), encoded by G_OMG89113__46__1 [OMG89113.1].
- H+ [periplasm] + Fructoselysine [periplasm] => H+ [cytoplasm] + Fructoselysine [cytoplasm]. Fructoselysine transport via proton symport (periplasm), encoded by G_OMG78789__46__1 [OMG78789.1].
- H+ [periplasm] + Psicoselysine [periplasm] => H+ [cytoplasm] + Psicoselysine [cytoplasm]. Psicoselysine transport via proton symport (periplasm), encoded by G_OMG78789__46__1 [OMG78789.1].
- Methanol [periplasm] <=> Methanol [cytoplasm]. Methanol reversible transport via diffusion (periplasm), spontaneous (no gene).
- Ethanol [periplasm] <=> Ethanol [cytoplasm]. Ethanol reversible transport via diffusion (periplasm), spontaneous (no gene).
- Dimethyl sulfoxide [periplasm] <=> Dimethyl sulfoxide [cytoplasm]. Dimethyl sulfoxide transport via diffusion (periplasm), spontaneous (no gene).
- Pyridoxal [periplasm] => Pyridoxal [cytoplasm]. Pyridoxal import, no gene assigned.
- Sodium [periplasm] + 2,3-Dioxo-L-gulonate [periplasm] => 2,3-Dioxo-L-gulonate [cytoplasm] + Sodium [cytoplasm]. Na+/ 2,3-Dioxo-L-gulonate symport (periplasm), encoded by G_OMG81694__46__1 [OMG81694.1] and G_OMG81693__46__1 [OMG81693.1].
- L-Tryptophan [cytoplasm] => L-Tryptophan [periplasm]. L-tryptophan transport out (periplasm), encoded by G_OMG85969__46__1 [OMG85969.1].
- L-Tyrosine [cytoplasm] => L-Tyrosine [periplasm]. L-tyrosine transport out (periplasm), encoded by G_OMG85969__46__1 [OMG85969.1].
- L-Phenylalanine [cytoplasm] => L-Phenylalanine [periplasm]. L-phenylalanine transport out (periplasm), encoded by G_OMG85969__46__1 [OMG85969.1].
- Quinate [periplasm] <=> Quinate [cytoplasm]. Quinate transport (periplasm), no gene assigned.
- L Cystine [cytoplasm] => L Cystine [periplasm]. Cystine efflux transport, encoded by G_OMG86004__46__1 [OMG86004.1].
- H+ [periplasm] + 4-Hydroxybenzoate [cytoplasm] => H+ [cytoplasm] + 4-Hydroxybenzoate [periplasm]. 4-hydroxybenzoate transport out via antiporter, encoded by G_OMG76871__46__1 [OMG76871.1].
- H+ [periplasm] + L-Isoleucine [periplasm] => H+ [cytoplasm] + L-Isoleucine [cytoplasm]. L-isoleucine reversible transport via proton symport (periplasm), no gene assigned.
- H+ [periplasm] + 1-O-methyl-Beta-D-glucuronate [periplasm] => 1-O-methyl-Beta-D-glucuronate [cytoplasm] + H+ [cytoplasm]. 1-O-methyl-Beta-D-glucuronate transport via proton symport (periplasm), no gene assigned.
- Cu+ [cytoplasm] => Cu+ [periplasm]. Copper transport out via permease (no H+), encoded by G_OMG82047__46__1 [OMG82047.1] or G_OMG83079__46__1 [OMG83079.1] or G_OMG91196__46__1 [OMG91196.1] or G_OMG83079__46__1 [OMG83079.1] or G_OMG81048__46__1 [OMG81048.1] or G_OMG89383__46__1 [OMG89383.1] or G_OMG89383__46__1 [OMG89383.1].
- H+ [periplasm] + Urate [periplasm] => H+ [cytoplasm] + Urate [cytoplasm]. Uric acid transporter, encoded by G_OMG81492__46__1 [OMG81492.1] or G_OMG88091__46__1 [OMG88091.1].
- L-Valine [periplasm] + H+ [periplasm] => H+ [cytoplasm] + L-Valine [cytoplasm]. L-valine reversible transport via proton symport (periplasm), no gene assigned.
- (S)-Propane-1,2-diol [periplasm] <=> (S)-Propane-1,2-diol [cytoplasm]. (S)-Propane-1,2-diol facilitated transport (periplasm), no gene assigned.
- Fumarate [periplasm] + 3 H+ [periplasm] => 3 H+ [cytoplasm] + Fumarate [cytoplasm]. Fumarate transport via proton symport (3 H) (periplasm), no gene assigned.
- 2-tetradec-7-enoyl-sn-glycerol 3-phosphate [periplasm] => 2-tetradec-7-enoyl-sn-glycerol 3-phosphate [cytoplasm]. 2-Acyl-sn-glycero-3-phosphatidate (n-C14:1) transporter via facilitated diffusion (periplasm), encoded by G_OMG85577__46__1 [OMG85577.1].
- 2-octadecanoyl-sn-glycerol 3-phosphate [periplasm] => 2-octadecanoyl-sn-glycerol 3-phosphate [cytoplasm]. 2-Acyl-sn-glycero-3-phosphatidate (n-C18:0) transporter via facilitated diffusion (periplasm), encoded by G_OMG85577__46__1 [OMG85577.1].